Nicotinate and nicotinamide metabolism - Bifidobacterium breve 689b
KEGG pathway bbrv00760
Organism: Bifidobacterium breve 689b (Prokaryotes > Bacteria > Actinomycetota > Bifidobacterium)
The steps and any description are KEGG's general ones. This genome's genes are matched to them by orthology.
Class: Metabolism > Metabolism of cofactors and vitamins

NAD biosynthesis, aspartate => quinolinate => NAD (module M00115, complete in this genome)
(1) L-Aspartate => Iminoaspartate. L-Aspartate + Oxygen <=> Iminoaspartate + Hydrogen peroxide (R00481, EC 1.4.3.16). Catalysed by L-aspartate oxidase: B689b_1246.
(2) Iminoaspartate => Quinolinate. Quinolinate + 2 H2O + Orthophosphate <=> Iminoaspartate + Glycerone phosphate (R04292, EC 2.5.1.72). Catalysed by quinolinate synthase: B689b_1247.
(3) Quinolinate => Nicotinate D-ribonucleotide. Nicotinate D-ribonucleotide + Diphosphate + CO2 <=> Quinolinate + 5-Phospho-alpha-D-ribose 1-diphosphate (R03348, EC 2.4.2.19). Catalysed by nicotinate-nucleotide pyrophosphorylase (carboxylating): B689b_1245.
(4) Nicotinate D-ribonucleotide <=> Deamino-NAD+. ATP + Nicotinate D-ribonucleotide <=> Diphosphate + Deamino-NAD+ (R03005, EC 2.7.7.18). Catalysed by nicotinate-nucleotide adenylyltransferase: B689b_0735.
(5) Deamino-NAD+ => NAD+. ATP + Deamino-NAD+ + L-Glutamine + H2O <=> AMP + Diphosphate + NAD+ + L-Glutamate (R00257, EC 6.3.5.1). Catalysed by NAD+ synthase (glutamine-hydrolysing): B689b_0817.

Further reactions
Nicotinate D-ribonucleotide <=> Nicotinate. Nicotinate D-ribonucleotide + Diphosphate + ADP + Orthophosphate <=> Nicotinate + 5-Phospho-alpha-D-ribose 1-diphosphate + ATP + H2O + H+ (R01724, EC 6.3.4.21). Catalysed by nicotinate phosphoribosyltransferase: B689b_0397.
Deamino-NAD+ => Nicotinate D-ribonucleotide. Deamino-NAD+ + H2O <=> AMP + Nicotinate D-ribonucleotide (R03004, EC 3.6.1.22). Catalysed by NAD+ diphosphatase: B689b_0459.
Nicotinamide => Nicotinate. Nicotinamide + H2O <=> Nicotinate + Ammonia (R01268, EC 3.5.1.19). Catalysed by nicotinamidase/pyrazinamidase: B689b_0888.
NAD+ => Nicotinamide D-ribonucleotide. NAD+ + H2O <=> AMP + Nicotinamide D-ribonucleotide (R00103, EC 3.6.1.22). Catalysed by NAD+ diphosphatase: B689b_0459.
Nicotinamide D-ribonucleotide <=> NAD+. ATP + Nicotinamide D-ribonucleotide <=> Diphosphate + NAD+ (R00137, EC 2.7.7.18). Catalysed by nicotinate-nucleotide adenylyltransferase: B689b_0735.
NAD+ => NADP+. ATP + NAD+ <=> ADP + NADP+ (R00104, EC 2.7.1.23). Catalysed by NAD+ kinase: B689b_0722.
NAD+ => Nicotinamide. NAD+ + Histone N6-acetyl-L-lysine + H2O <=> Nicotinamide + Histone-L-lysine + O-Acetyl-ADP-ribose + H+ (R10633, EC 2.3.1.286). Catalysed by NAD-dependent protein deacetylase/lipoamidase: B689b_1886.
NAD+ => Nicotinamide. NAD+ + Protein N6-acetyl-L-lysine + H2O <=> Nicotinamide + Protein lysine + O-Acetyl-ADP-ribose + H+ (R10634, EC 2.3.1.286). Catalysed by NAD-dependent protein deacetylase/lipoamidase: B689b_1886.
NAD+ <=> NADP+. NADPH + NAD+ + H+ <=> NADP+ + NADH + H+ (R13176, EC 7.1.1.1). Catalysed by proton-translocating NAD(P)+ transhydrogenase subunit alpha: B689b_0933, B689b_0934; proton-translocating NAD(P)+ transhydrogenase subunit beta: B689b_0935.
Nicotinamide D-ribonucleotide => Nicotinate D-ribonucleotide. Nicotinamide D-ribonucleotide + H2O <=> Nicotinate D-ribonucleotide + Ammonia (R02322, EC 3.5.1.42). Catalysed by nicotinamide-nucleotide amidase: B689b_1209.

Modules complete in this genome
NAD biosynthesis, aspartate => quinolinate => NAD (M00115)
